Smeli (Unsaif/metabolic_modelling_advancements): Nitrogen metabolism
Organism: Sinorhizobium meliloti 1021
13 reactions and 22 genes.
The model file names no subsystems; reactions are grouped by the subsystem or pathway that their identifiers have in BiGG, VMH, KEGG or MetaCyc, so a group may be only a fragment of its pathway.

1. Allantoinase, EC 3.5.2.5
   Allantoin + H2O → Allantoate + H+  (cytosol)
   Genes: NP_435534.2 or NP_437328.1

2. Carbamate kinase, EC 2.7.2.2
   ATP + CO2 + Ammonium ⇌ ADP + Carbamoyl phosphate + 2 H+  (cytosol)
   Genes: NP_435615.1

3. GLYCL 2, EC 2.1.2.10
   CO2 + 5,10-Methylenetetrahydrofolate + NADH + Ammonium → Glycine + NAD+ + 5,6,7,8-Tetrahydrofolate  (cytosol)
   Genes: NP_385655.1 or NP_386380.1 or NP_436414.1

4. Carboxylic acid dissociation
   CO2 + H2O ⇌ Carbonic acid  (cytosol)
   Genes: NP_387424.1

5. Nitrous oxide reductase (nadh), EC 1.7.99.6
   H+ + Nitrous oxide + NADH → H2O + NAD+ + Nitrogen  (cytosol)

6. Nitrogenase
   16 ATP + 16 H2O + 4 Ferredoxin (reduced form 4:2) + Nitrogen → 16 ADP + 6 H+ + H2 + 2 Ammonium + 16 Phosphate + 4 Ferredoxin (oxidized form 4:2)  (cytosol)
   Genes: NP_435688.1 and NP_435695.1 and NP_435696.1 and NP_435697.1 and NP_435698.1 and NP_435699.1 and NP_435701.1

7. Nitrate reductase (Ubiquinol-8)
   Ubiquinol-8 [cytosol] + Nitrate [periplasm] → Ubiquinone-8 [cytosol] + H2O [periplasm] + Nitrite [periplasm]
   Genes: NP_435918.1 and NP_435919.1 and NP_435920.1

8. Nitrate reductase (Menaquinol-8) (periplasm), EC 1.7.99.4
   Menaquinol 8 [cytosol] + Nitrate [periplasm] → Menaquinone 8 [cytosol] + H2O [periplasm] + Nitrite [periplasm]
   Genes: NP_435918.1 and NP_435919.1 and NP_435920.1

9. Nitric oxide dioxygenase, EC 1.14.12.17
   NADH + 2 Nitric oxide + 2 O2 → H+ + NAD+ + 2 Nitrate  (cytosol)
   Genes: NP_435895.1

10. Ferredoxin-nitrate reductase, EC 1.7.7.2
   2 H+ + Nitrate + 2 Reduced ferredoxin → H2O + Nitrite + 2 Oxidized ferredoxin  (cytosol)
   Genes: NP_437651.1

11. Nitric oxide dioxygenase, EC 1.14.12.17
   NADPH + 2 Nitric oxide + 2 O2 → H+ + NADP+ + 2 Nitrate  (cytosol)
   Genes: NP_435895.1

12. Nitric Oxide reductase (cytochrome b) periplasmic
   Menaquinol 8 [cytosol] + 2 Nitric oxide [periplasm] → Menaquinone 8 [cytosol] + H2O [periplasm] + Nitrous oxide [periplasm]
   Genes: NP_435940.1

13. Ureidoglycolate hydrolase, EC 3.5.3.19
   2 H+ + H2O + (-)-Ureidoglycolate → CO2 + Glyoxylate + 2 Ammonium  (cytosol)
   Genes: NP_436060.1 or NP_437924.1